Plant polysaccharide degradation in Escherichia coli EC4402
Subsystem of AGORA2 Escherichia coli EC4402, a genome-scale metabolic model of Escherichia coli EC4402, version 2.01. It holds 6 reactions and 5 genes.

1. UDP-apiose:apigenin 7-O-beta-D-glucoside 2-O-beta-D-apiofuranosyltransferase
   Apigenin 7-O-beta-D-glucoside + UDP-apiose <=> Apigenin 7-O-[beta-D-apiosyl-(1->2)-beta-D-glucoside] + proton + UDP  (cytosol)
   Genes: ECEC4402_RS03075

2. ATP:L-arabinose 1-phosphotransferase
   L-arabinose + ATP <=> ADP + beta-L-Arabinose 1-phosphate  (cytosol)
   Genes: ECEC4402_RS26150 or WP_000144081.1

3. a-galactosidase (melibiose), EC 3.2.1.22
   Water + Melibiose => D-Galactose + D-glucose  (cytosol)
   Genes: ECEC4402_RS27410
   MetaNetX MNXR93706

4. a-galactosidase (stachyose), EC 3.2.1.22
   Water + Stachyose <=> D-Galactose + Raffinose  (cytosol)
   Genes: ECEC4402_RS27410
   MetaNetX MNXR35877

5. Raffinose galactohydrolase, EC 3.2.1.22
   Water + Raffinose => D-Galactose + Sucrose  (cytosol)
   Genes: ECEC4402_RS27410
   MetaNetX MNXR32322

6. Vicianin hydrolase
   Benzaldehyde cyanohydrin + Vicianose <=> Water + (R)-Vicianin  (cytosol)
   Genes: ECEC4402_RS24985

Genes: ECEC4402_RS03075, ECEC4402_RS26150, WP_000144081.1, ECEC4402_RS27410, ECEC4402_RS24985